SRR9220670.asm1 (Gibbons-Lab/2021_microbiome_course_data): Galactose metabolism
Organism: an organism or community that the file does not name
6 reactions and 7 genes.
The model file names no subsystems; reactions are grouped by the subsystem or pathway that their identifiers have in BiGG, VMH, KEGG or MetaCyc, so a group may be only a fragment of its pathway.

- D-Galactose 6-phosphate ⇌ D-Tagatose 6-phosphate in the cytosol. Galactose-6-phosphate isomerase, encoded by k141_3_1. MetaNetX MNXR99928.
- CTP + D-Tagatose 6-phosphate → CDP + H+ + D-Tagatose 1,6-biphosphate in the cytosol. CT6PT, encoded by k141_43_47.
- ITP + D-Tagatose 6-phosphate → H+ + IDP + D-Tagatose 1,6-biphosphate in the cytosol. IT6PT, encoded by k141_50_82 or k141_52_31.
- D-Tagatose 6-phosphate + UTP → H+ + D-Tagatose 1,6-biphosphate + UDP in the cytosol. UT6PT, encoded by k141_43_47.
- Beta D-Galactose → D-Galactose in the cytosol. Aldose 1-epimerase (galactose) (EC 5.1.3.3), encoded by k141_24_9 or k141_50_85. Rhea 28675, 28676; MetaNetX MNXR99987.
- Alpha-D-Galactose 1-phosphate + H+ + UTP ⇌ Diphosphate + UDPgalactose in the cytosol. Galactose 1 phosphate uridylyltransferase (EC 2.7.7.10, 2.7.7.64), encoded by k141_43_10. Rhea 14209, 14210; KEGG R00502; MetaNetX MNXR100014.